Transport, extracellular in Enterococcus faecalis SS 7 (part 1 of 2)
Subsystem of AGORA2 Enterococcus faecalis SS 7, a genome-scale metabolic model of Enterococcus faecalis SS 7, version 2.01. It holds 175 reactions and 188 genes.

reaction | equation | compartment | EC | gene rule | PMID
1,5-Diaminopentane (cadaverine) export | 1,5-Diaminopentane [cytosol] → 1,5-Diaminopentane [extracellular space] | several | - | - | -
2-Oxobutanoate transport via proton symport, reversible | 2-Oxobutanoate [extracellular space] + H+ [extracellular space] ⇌ 2-Oxobutanoate [cytosol] + H+ [cytosol] | several | - | - | -
4-aminobenzoic acid transport via proton symport | 4-Aminobenzoate [extracellular space] + H+ [extracellular space] → 4-Aminobenzoate [cytosol] + H+ [cytosol] | several | - | - | -
5-Fluorouracil transport via Faciliated Diffusion | 5-Fluorouracil [extracellular space] ⇌ 5-Fluorouracil [cytosol] | several | - | - | -
Acetaldehyde Reversible Transport | Acetaldehyde [extracellular space] ⇌ Acetaldehyde [cytosol] | several | - | - | -
N-acetylglucosamine transport via proton symport irreversible | N-acetyl-D-glucosamine [extracellular space] + H+ [extracellular space] → N-acetyl-D-glucosamine [cytosol] + H+ [cytosol] | several | - | - | -
N-Acetyl-D-glucosamine transport via PEP:Pyr PTS | N-acetyl-D-glucosamine [extracellular space] + Phosphoenolpyruvate [cytosol] → N-acetyl-D-glucosamine 6-phosphate(2-) [cytosol] + Pyruvate [cytosol] | several | 2.7.1.69 | WO3_RS10375 and WO3_RS10375 and unknown gene and WO3_RS06565 | -
Transport of Pyruvate Reversible via Proton Symport | H+ [extracellular space] + Pyruvate [extracellular space] ⇌ H+ [cytosol] + Pyruvate [cytosol] | several | - | - | -
R acetoin diffusion | (R)-Acetoin [extracellular space] ⇌ (R)-Acetoin [cytosol] | several | - | - | -
acetate transporter | Acetate [extracellular space] ⇌ Acetate [cytosol] | several | - | - | -
adenine transport in via proton symport | Adenine [extracellular space] + H+ [extracellular space] → Adenine [cytosol] + H+ [cytosol] | several | - | - | -
Adenosine Transport Cnt3 | Adenosine [extracellular space] + H+ [extracellular space] ⇌ Adenosine [cytosol] + H+ [cytosol] | several | - | - | -
Adenosylcobalamin transport via ABC system | Adenosylcobalamin [extracellular space] + ATP [cytosol] + H2O [cytosol] → Adenosylcobalamin [cytosol] + ADP [cytosol] + H+ [cytosol] + phosphate [cytosol] | several | - | 1169298.3.1484_54.peg or 1169298.3.1485_56.peg | -
L-alanyl-L-aspartate transport via ABC system | L-alanyl-L-aspartate [extracellular space] + ATP [cytosol] + H2O [cytosol] → ADP [cytosol] + L-alanyl-L-aspartate [cytosol] + H+ [cytosol] + phosphate [cytosol] | several | - | (WO3_RS16890 or WO3_RS07640) or (WO3_RS16880 or WO3_RS07630) or (WO3_RS16895 or WO3_RS07635) or (WO3_RS16765 or WO3_RS15045 or WO3_RS11780 or WO3_RS07155 or WO3_RS08470 or WO3_RS10365 or WO3_RS16875 or WO3_RS16575 or WO3_RS06155 or WO3_RS04065 or WO3_RS17960 or WO3_RS06160 or WO3_RS07615) | -
L-alanyl-L-glutamine transport via ABC system | L-alanyl-L-glutamine [extracellular space] + ATP [cytosol] + H2O [cytosol] → ADP [cytosol] + L-alanyl-L-glutamine [cytosol] + H+ [cytosol] + phosphate [cytosol] | several | - | (WO3_RS07640 or WO3_RS16890) or (WO3_RS16880 or WO3_RS07630) or (WO3_RS07635 or WO3_RS16895) or (WO3_RS11780 or WO3_RS15045 or WO3_RS16765 or WO3_RS07155 or WO3_RS16875 or WO3_RS10365 or WO3_RS08470 or WO3_RS07615 or WO3_RS06160 or WO3_RS17960 or WO3_RS04065 or WO3_RS16575 or WO3_RS06155) | -
L-alanyl-L-glutamate transport via ABC system | L-alanyl-L-glutamate [extracellular space] + ATP [cytosol] + H2O [cytosol] → ADP [cytosol] + L-alanyl-L-glutamate [cytosol] + H+ [cytosol] + phosphate [cytosol] | several | - | (WO3_RS07640 or WO3_RS16890) or (WO3_RS07630 or WO3_RS16880) or (WO3_RS07635 or WO3_RS16895) or (WO3_RS16575 or WO3_RS06155 or WO3_RS04065 or WO3_RS17960 or WO3_RS06160 or WO3_RS07615 or WO3_RS08470 or WO3_RS16875 or WO3_RS10365 or WO3_RS07155 or WO3_RS16765 or WO3_RS15045 or WO3_RS11780) | -
L-alanylglycine transport via ABC system | L-alanylglycine [extracellular space] + ATP [cytosol] + H2O [cytosol] → ADP [cytosol] + L-alanylglycine [cytosol] + H+ [cytosol] + phosphate [cytosol] | several | - | (WO3_RS07640 or WO3_RS16890) or (WO3_RS16880 or WO3_RS07630) or (WO3_RS16895 or WO3_RS07635) or (WO3_RS06155 or WO3_RS16575 or WO3_RS04065 or WO3_RS17960 or WO3_RS07615 or WO3_RS06160 or WO3_RS08470 or WO3_RS10365 or WO3_RS16875 or WO3_RS07155 or WO3_RS16765 or WO3_RS15045 or WO3_RS11780) | -
L-alanyl-L-histidine transport via ABC system | L-alanyl-L-histidine [extracellular space] + ATP [cytosol] + H2O [cytosol] → ADP [cytosol] + L-alanyl-L-histidine [cytosol] + H+ [cytosol] + phosphate [cytosol] | several | - | (WO3_RS16890 or WO3_RS07640) or (WO3_RS07630 or WO3_RS16880) or (WO3_RS16895 or WO3_RS07635) or (WO3_RS07155 or WO3_RS16765 or WO3_RS15045 or WO3_RS11780 or WO3_RS06155 or WO3_RS16575 or WO3_RS04065 or WO3_RS17960 or WO3_RS07615 or WO3_RS06160 or WO3_RS08470 or WO3_RS16875 or WO3_RS10365) | -
L-alanyl-L-leucine transport via ABC system | L-alanyl-L-leucine [extracellular space] + ATP [cytosol] + H2O [cytosol] → ADP [cytosol] + L-alanyl-L-leucine [cytosol] + H+ [cytosol] + phosphate [cytosol] | several | - | (WO3_RS07640 or WO3_RS16890) or (WO3_RS07630 or WO3_RS16880) or (WO3_RS16895 or WO3_RS07635) or (WO3_RS16875 or WO3_RS10365 or WO3_RS08470 or WO3_RS17960 or WO3_RS06160 or WO3_RS07615 or WO3_RS06155 or WO3_RS16575 or WO3_RS04065 or WO3_RS11780 or WO3_RS16765 or WO3_RS15045 or WO3_RS07155) | -
Transport of Alanine via Pat4 | L-alanine [extracellular space] ⇌ L-alanine [cytosol] | several | - | 1169298.3.1016.peg | -
L-alanyl-L-threonine transport via ABC system | L-alanyl-L-threonine [extracellular space] + ATP [cytosol] + H2O [cytosol] → ADP [cytosol] + L-alanyl-L-threonine [cytosol] + H+ [cytosol] + phosphate [cytosol] | several | - | (WO3_RS16890 or WO3_RS07640) or (WO3_RS16880 or WO3_RS07630) or (WO3_RS16895 or WO3_RS07635) or (WO3_RS11780 or WO3_RS16765 or WO3_RS15045 or WO3_RS07155 or WO3_RS16875 or WO3_RS10365 or WO3_RS08470 or WO3_RS17960 or WO3_RS06160 or WO3_RS07615 or WO3_RS16575 or WO3_RS06155 or WO3_RS04065) | -
Allatoin transport in via proton symport | Allantoin [extracellular space] + H+ [extracellular space] ⇌ Allantoin [cytosol] + H+ [cytosol] | several | - | WO3_RS17725 or WO3_RS16335 | -
arbutin transport via PEP:Pyr PTS | Arbutin [extracellular space] + Phosphoenolpyruvate [cytosol] → Arbutin 6-phosphate [cytosol] + Pyruvate [cytosol] | several | - | WO3_RS06565 and (WO3_RS10835 or WO3_RS14465) and (WO3_RS10835 or WO3_RS14465) and (WO3_RS14465 or WO3_RS10835) and unknown gene | -
L-arabinose transport via ABC system | L-arabinose [extracellular space] + ATP [cytosol] + H2O [cytosol] → ADP [cytosol] + L-arabinose [cytosol] + H+ [cytosol] + phosphate [cytosol] | several | 3.6.3.17 | (WO3_RS13195 and WO3_RS13190 and WO3_RS13200) or WO3_RS07775 | -
L arginine transport in via proton symport | L-arginine [extracellular space] + H+ [extracellular space] → L-arginine [cytosol] + H+ [cytosol] | several | - | - | -
Y+Lat2 Utilized Transport | L-arginine [extracellular space] + Ornithine [cytosol] ⇌ L-arginine [cytosol] + Ornithine [extracellular space] | several | - | 1169298.3.141.peg | -
arsenobetaine transport in via ABC system | Arsenobetaine [extracellular space] + ATP [cytosol] + H2O [cytosol] → ADP [cytosol] + Arsenobetaine [cytosol] + H+ [cytosol] + phosphate [cytosol] | several | - | WO3_RS14660 and WO3_RS14660 and WO3_RS14655 | -
L-asparagine reversible transport via proton symport | L-asparagine [extracellular space] + H+ [extracellular space] ⇌ L-asparagine [cytosol] + H+ [cytosol] | several | - | - | -
L-aspartate reversible transport via proton symport | L-aspartate [extracellular space] + H+ [extracellular space] ⇌ L-aspartate [cytosol] + H+ [cytosol] | several | - | - | -
Calcium transport via proton antiport, irreversible | calcium(2+) [extracellular space] + H+ [cytosol] → calcium(2+) [cytosol] + H+ [extracellular space] | several | - | - | -
Cob(1)alamin transport via ABC system | ATP [cytosol] + Cob(I)alamin [extracellular space] + H2O [cytosol] → ADP [cytosol] + Cob(I)alamin [cytosol] + H+ [cytosol] + phosphate [cytosol] | several | 3.6.3.33 | unknown gene and WO3_RS11020 and WO3_RS11010 and WO3_RS11015 | -
Cob(II)alamin transport via ABC system | ATP [cytosol] + Cob(II)alamin [extracellular space] + H2O [cytosol] → ADP [cytosol] + Cob(II)alamin [cytosol] + H+ [cytosol] + phosphate [cytosol] | several | - | WO3_RS11020 and WO3_RS11010 and WO3_RS11015 | -
cadmium transport out via ABC system | ATP [cytosol] + Cadmium [cytosol] + H2O [cytosol] → ADP [cytosol] + Cadmium [extracellular space] + H+ [cytosol] + phosphate [cytosol] | several | 3.6.3.3, 3.6.3.46 | WO3_RS14585 or WO3_RS05035 or WO3_RS10160 or WO3_RS07445 or WO3_RS06875 | -
cellobiose transport via PEPPyr PTS | cellobiose [extracellular space] + Phosphoenolpyruvate [cytosol] → 6-Phospho-beta-D-glucosyl-(1,4)-D-glucose [cytosol] + Pyruvate [cytosol] | several | - | ((WO3_RS17470 or WO3_RS08175) and (WO3_RS05810 or WO3_RS10465 or WO3_RS08150 or WO3_RS17410 or WO3_RS08190 or WO3_RS07275 or WO3_RS17460 or WO3_RS08955 or WO3_RS05010)) or (WO3_RS11675 or WO3_RS17480 or WO3_RS08950 or WO3_RS08145 or WO3_RS08170) | -
L-cysteinylglycine transport via ABC system | ATP [cytosol] + L-cysteinylglycine [extracellular space] + H2O [cytosol] → ADP [cytosol] + L-cysteinylglycine [cytosol] + H+ [cytosol] + phosphate [cytosol] | several | - | (WO3_RS16890 or WO3_RS07640) or (WO3_RS07630 or WO3_RS16880) or (WO3_RS16895 or WO3_RS07635) or (WO3_RS17960 or WO3_RS07615 or WO3_RS06160 or WO3_RS06155 or WO3_RS16575 or WO3_RS04065 or WO3_RS16875 or WO3_RS10365 or WO3_RS08470 or WO3_RS07155 or WO3_RS11780 or WO3_RS16765 or WO3_RS15045) | -
choline transport via ABC system | ATP [cytosol] + Choline [extracellular space] + H2O [cytosol] → ADP [cytosol] + Choline [cytosol] + H+ [cytosol] + phosphate [cytosol] | several | - | WO3_RS07395 and WO3_RS07405 and WO3_RS07400 and WO3_RS07410 | -
Choline ABC transport | ATP [cytosol] + Choline sulfate [extracellular space] + H2O [cytosol] → ADP [cytosol] + Choline sulfate [cytosol] + H+ [cytosol] + phosphate [cytosol] | several | - | WO3_RS07400 and WO3_RS07405 and WO3_RS07395 and WO3_RS07410 | -
citrate transport in via proton symport | Citrate [extracellular space] + H+ [extracellular space] → Citrate [cytosol] + H+ [cytosol] | several | - | - | -
CO2 Transporter via Diffusion | CO2 [extracellular space] ⇌ CO2 [cytosol] | several | - | - | -
cobalt transport in/out via permease (no H+) | Co2+ [cytosol] ⇌ Co2+ [extracellular space] | several | - | WO3_RS08020 | -
L-carnitine transport via ABC system | ATP [cytosol] + L-Carnitine [extracellular space] + H2O [cytosol] → ADP [cytosol] + L-Carnitine [cytosol] + H+ [cytosol] + phosphate [cytosol] | several | - | WO3_RS07395 and WO3_RS07405 and WO3_RS07400 and WO3_RS07410 | -
cytosine transport in via proton symport | cytosine [extracellular space] + H+ [extracellular space] → cytosine [cytosol] + H+ [cytosol] | several | - | WO3_RS17725 | -
Crotono-betaine ABC transport | ATP [cytosol] + crotonobetaine [extracellular space] + H2O [cytosol] → ADP [cytosol] + crotonobetaine [cytosol] + H+ [cytosol] + phosphate [cytosol] | several | - | WO3_RS14660 and WO3_RS14655 and WO3_RS14660 | -
L-cysteine reversible transport via proton symport | L-cysteine [extracellular space] + H+ [extracellular space] ⇌ L-cysteine [cytosol] + H+ [cytosol] | several | - | - | -
Gemcitabine (2,2-difluorodeoxycytidine) Purine nucleoside ABC transporter | ATP [cytosol] + Gemcitabine [extracellular space] + H2O [cytosol] → ADP [cytosol] + Gemcitabine [cytosol] + H+ [cytosol] + phosphate [cytosol] | several | - | 1169298.3.165_22.peg or 1169298.3.166_22.peg or 1169298.3.167_23.peg or 1169298.3.168_24.peg | -
2,2-Difluorodeoxyuridine export | 2,2-Difluorodeoxyuridine [cytosol] → 2,2-Difluorodeoxyuridine [extracellular space] | several | - | 1169298.3.165_22.peg or 1169298.3.166_22.peg or 1169298.3.167_23.peg or 1169298.3.168_24.peg | -
L-Dopa/Dopamine antiport | L-dopa [extracellular space] + Dopamine [cytosol] ⇌ L-dopa [cytosol] + Dopamine [extracellular space] | several | - | 1169298.3.525.peg | -
L-Dopa/Dopamine antiport via Na+ and proton | L-dopa [extracellular space] + Dopamine [cytosol] + H+ [cytosol] + Sodium [extracellular space] ⇌ L-dopa [cytosol] + Dopamine [extracellular space] + H+ [extracellular space] + Sodium [cytosol] | several | - | 1169298.3.526.peg | -
Deoxyribose transport via ABC system | ATP [cytosol] + 2-deoxy-D-ribose [extracellular space] + H2O [cytosol] → ADP [cytosol] + 2-deoxy-D-ribose [cytosol] + H+ [cytosol] + phosphate [cytosol] | several | - | unknown genes and WO3_RS16135 and unknown gene | -
D-Lactate Transport via Proton Symport | H+ [extracellular space] + D-lactate [extracellular space] ⇌ H+ [cytosol] + D-lactate [cytosol] | several | - | - | -
Ethanolamine transport in via proton symport | Ethanolamine [extracellular space] + H+ [extracellular space] → Ethanolamine [cytosol] + H+ [cytosol] | several | - | WO3_RS10920 | -
ethanol reversible transport via proton symport | Ethanol [extracellular space] + H+ [extracellular space] ⇌ Ethanol [cytosol] + H+ [cytosol] | several | - | - | -
5-fluorocytosine transport via Faciliated Diffusion | 5-Fluorocytosine [extracellular space] ⇌ 5-Fluorocytosine [cytosol] | several | - | - | -
iron (II) transport via ABC system | ATP [cytosol] + Fe2+ [extracellular space] + H2O [cytosol] → ADP [cytosol] + Fe2+ [cytosol] + H+ [cytosol] + phosphate [cytosol] | several | - | WO3_RS05615 | -
iron (III) transport via ABC system | ATP [cytosol] + Fe3+ [extracellular space] + H2O [cytosol] → ADP [cytosol] + Fe3+ [cytosol] + H+ [cytosol] + phosphate [cytosol] | several | 3.6.3.30 | - | -
Ferrichrome transport via ABC module | ATP [cytosol] + Ferrichrome [extracellular space] + H2O [cytosol] → ADP [cytosol] + Ferrichrome [cytosol] + H+ [cytosol] + phosphate [cytosol] | several | - | (WO3_RS16770 and (WO3_RS16785 or WO3_RS16780) and WO3_RS16775) or (WO3_RS04455 and unknown genes | -
Folate Transport by ABCa11 | ATP [cytosol] + Folate [cytosol] + H2O [cytosol] → ADP [cytosol] + Folate [extracellular space] + H+ [cytosol] + phosphate [cytosol] | several | - | 1169298.3.851_25.peg | -
Folate secretion | Folate [cytosol] → Folate [extracellular space] | several | - | - | -
formate transport in via proton symport | Formate [extracellular space] + H+ [extracellular space] ⇌ Formate [cytosol] + H+ [cytosol] | several | - | WO3_RS16715 or WO3_RS10090 | -
D-fructose transport via PEP:Pyr PTS | D-Fructose [extracellular space] + Phosphoenolpyruvate [cytosol] → D-Fructose 1-phosphate [cytosol] + Pyruvate [cytosol] | several | - | (WO3_RS10390 or WO3_RS13515 or WO3_RS06595 or WO3_RS10400) and unknown gene and (WO3_RS10390 or WO3_RS13515 or WO3_RS06595 or WO3_RS10400) and WO3_RS06565 and (WO3_RS10400 or WO3_RS10390 or WO3_RS13515 or WO3_RS06595 or WO3_RS10395) | -
Transport of D-Fructose via Uniport | D-Fructose [extracellular space] ⇌ D-Fructose [cytosol] | several | - | - | -
Galactitol transport via PEP:Pyr PTS | galactitol [extracellular space] + Phosphoenolpyruvate [cytosol] → Galactitol 1-phosphate [cytosol] + Pyruvate [cytosol] | several | - | WO3_RS13565 and WO3_RS13570 and WO3_RS06565 and unknown gene and WO3_RS13560 | -
D-galactose transport via ABC system | ATP [cytosol] + D-Galactose [extracellular space] + H2O [cytosol] → ADP [cytosol] + D-Galactose [cytosol] + H+ [cytosol] + phosphate [cytosol] | several | 3.6.3.17 | - | -
Galactose Transport (Uniport) | D-Galactose [extracellular space] ⇌ D-Galactose [cytosol] | several | - | - | -
D-glucosamine transport via PEP:Pyr PTS | D-Glucosamine [extracellular space] + Phosphoenolpyruvate [cytosol] → D-Glucosamine 6-phosphate [cytosol] + Pyruvate [cytosol] | several | - | WO3_RS06565 and unknown gene | -
gbbtn[c] ABC transport | ATP [cytosol] + gamma-butyrobetaine [extracellular space] + H2O [cytosol] → ADP [cytosol] + gamma-butyrobetaine [cytosol] + H+ [cytosol] + phosphate [cytosol] | several | - | WO3_RS14660 and WO3_RS14655 and WO3_RS14660 | -
D-gluconate transport via proton symport, reversible | D-gluconate [extracellular space] + H+ [extracellular space] ⇌ D-gluconate [cytosol] + H+ [cytosol] | several | - | - | -
D-glucose transport via ABC system | ATP [cytosol] + D-glucose [extracellular space] + H2O [cytosol] → ADP [cytosol] + D-glucose [cytosol] + H+ [cytosol] + phosphate [cytosol] | several | 3.6.3.17 | (WO3_RS13190 and WO3_RS13195 and WO3_RS13200) or WO3_RS07775 | -
D-glucose transport via PEP:Pyr PTS | D-glucose [extracellular space] + Phosphoenolpyruvate [cytosol] → D-Glucose 6-phosphate [cytosol] + Pyruvate [cytosol] | several | - | unknown genes and WO3_RS13880) or unknown genes and WO3_RS06565 and unknown gene and WO3_RS13880) or ((WO3_RS07870 or WO3_RS03910) and (WO3_RS07870 or WO3_RS03910)) | -
L-glutamine transport via ABC system | ATP [cytosol] + L-glutamine [extracellular space] + H2O [cytosol] → ADP [cytosol] + L-glutamine [cytosol] + H+ [cytosol] + phosphate [cytosol] | several | 3.6.3.21 | 1169298.3.1518_24.peg | -
L-glutamate transport via proton symport, reversible | L-glutamate [extracellular space] + H+ [extracellular space] ⇌ L-glutamate [cytosol] + H+ [cytosol] | several | - | WO3_RS05190 | -
Glycyl-L-asparagine transport via ABC system | ATP [cytosol] + Glycyl-L-asparagine [extracellular space] + H2O [cytosol] → ADP [cytosol] + Glycyl-L-asparagine [cytosol] + H+ [cytosol] + phosphate [cytosol] | several | - | (WO3_RS16890 or WO3_RS07640) or (WO3_RS07630 or WO3_RS16880) or (WO3_RS16895 or WO3_RS07635) or (WO3_RS07155 or WO3_RS15045 or WO3_RS16765 or WO3_RS11780 or WO3_RS04065 or WO3_RS06155 or WO3_RS16575 or WO3_RS06160 or WO3_RS07615 or WO3_RS17960 or WO3_RS08470 or WO3_RS16875 or WO3_RS10365) | -
Glycyl-L-aspartate transport via ABC system | ATP [cytosol] + Glycyl-L-aspartate [extracellular space] + H2O [cytosol] → ADP [cytosol] + Glycyl-L-aspartate [cytosol] + H+ [cytosol] + phosphate [cytosol] | several | - | (WO3_RS16890 or WO3_RS07640) or (WO3_RS16880 or WO3_RS07630) or (WO3_RS07635 or WO3_RS16895) or (WO3_RS07155 or WO3_RS11780 or WO3_RS16765 or WO3_RS15045 or WO3_RS17960 or WO3_RS06160 or WO3_RS07615 or WO3_RS16575 or WO3_RS06155 or WO3_RS04065 or WO3_RS16875 or WO3_RS10365 or WO3_RS08470) | -
Glycine betaine transport via ABC system | ATP [cytosol] + glycine betaine [extracellular space] + H2O [cytosol] → ADP [cytosol] + glycine betaine [cytosol] + H+ [cytosol] + phosphate [cytosol] | several | - | (WO3_RS14660 and WO3_RS14655 and WO3_RS14660) or WO3_RS06385 or WO3_RS06390 or WO3_RS14655 | -
Gly-Cys ABC transporter | ATP [cytosol] + Gly-Cys [extracellular space] + H2O [cytosol] → ADP [cytosol] + Gly-Cys [cytosol] + H+ [cytosol] + phosphate [cytosol] | several | - | (WO3_RS16890 or WO3_RS07640) or (WO3_RS07630 or WO3_RS16880) or (WO3_RS16895 or WO3_RS07635) or (WO3_RS07155 or WO3_RS15045 or WO3_RS16765 or WO3_RS11780 or WO3_RS04065 or WO3_RS16575 or WO3_RS06155 or WO3_RS06160 or WO3_RS07615 or WO3_RS17960 or WO3_RS08470 or WO3_RS16875 or WO3_RS10365) | -
Glycerol Transport via Channel | Glycerol [cytosol] ⇌ Glycerol [extracellular space] | several | - | WO3_RS12080 | -
Glycyl-L-glutamine transport via ABC system | ATP [cytosol] + Glycyl-L-glutamine [extracellular space] + H2O [cytosol] → ADP [cytosol] + Glycyl-L-glutamine [cytosol] + H+ [cytosol] + phosphate [cytosol] | several | - | (WO3_RS07640 or WO3_RS16890) or (WO3_RS07630 or WO3_RS16880) or (WO3_RS16895 or WO3_RS07635) or (WO3_RS15045 or WO3_RS16765 or WO3_RS11780 or WO3_RS07155 or WO3_RS08470 or WO3_RS16875 or WO3_RS10365 or WO3_RS04065 or WO3_RS16575 or WO3_RS06155 or WO3_RS07615 or WO3_RS06160 or WO3_RS17960) | -
Glycyl-L-glutamate transport via ABC system | ATP [cytosol] + Glycyl-L-glutamate [extracellular space] + H2O [cytosol] → ADP [cytosol] + Glycyl-L-glutamate [cytosol] + H+ [cytosol] + phosphate [cytosol] | several | - | (WO3_RS07640 or WO3_RS16890) or (WO3_RS16880 or WO3_RS07630) or (WO3_RS07635 or WO3_RS16895) or (WO3_RS11780 or WO3_RS16765 or WO3_RS15045 or WO3_RS07155 or WO3_RS16875 or WO3_RS10365 or WO3_RS08470 or WO3_RS17960 or WO3_RS06160 or WO3_RS07615 or WO3_RS06155 or WO3_RS16575 or WO3_RS04065) | -
Transport of Glycylleucine by the Apical Pept1 Amino Acid Transporters | Glycylleucine [extracellular space] + H+ [extracellular space] → Glycylleucine [cytosol] + H+ [cytosol] | several | - | (WO3_RS07640 or WO3_RS16890) or (WO3_RS16880 or WO3_RS07630) or (WO3_RS07635 or WO3_RS16895) or (WO3_RS07615 or WO3_RS06160 or WO3_RS17960 or WO3_RS04065 or WO3_RS16575 or WO3_RS06155 or WO3_RS10365 or WO3_RS16875 or WO3_RS08470 or WO3_RS07155 or WO3_RS11780 or WO3_RS15045 or WO3_RS16765) | -
Glycyl-L-methionine transport via ABC system | ATP [cytosol] + Glycyl-L-methionine [extracellular space] + H2O [cytosol] → ADP [cytosol] + Glycyl-L-methionine [cytosol] + H+ [cytosol] + phosphate [cytosol] | several | - | (WO3_RS16890 or WO3_RS07640) or (WO3_RS16880 or WO3_RS07630) or (WO3_RS07635 or WO3_RS16895) or (WO3_RS16765 or WO3_RS15045 or WO3_RS11780 or WO3_RS07155 or WO3_RS08470 or WO3_RS10365 or WO3_RS16875 or WO3_RS16575 or WO3_RS06155 or WO3_RS04065 or WO3_RS17960 or WO3_RS06160 or WO3_RS07615) | -